Pathway: Degradation of aromatic compounds - Brevundimonas goettingensis
KEGG pathway bgoe01220
Organism: Brevundimonas goettingensis (Prokaryotes > Bacteria > Alphaproteobacteria > Brevundimonas)
Derived from the reference map by orthology, which does not show that the pathway is active here.
Class: Pathway map

Reactions:
- 2-Hydroxy-2,4-pentadienoate => 4-Hydroxy-2-oxopentanoate. 2-Hydroxy-2,4-pentadienoate + H2O <=> 4-Hydroxy-2-oxopentanoate (R02601, EC 4.2.1.80). Catalysed by 2-keto-4-pentenoate hydratase: IFJ75_02990.
- trans-Cinnamate => cis-3-(3-Carboxyethenyl)-3,5-cyclohexadiene-1,2-diol. trans-Cinnamate + Oxygen + NADH + H+ <=> cis-3-(3-Carboxyethenyl)-3,5-cyclohexadiene-1,2-diol + NAD+ (R06783, EC 1.14.12.19). Catalysed by 3-phenylpropionate/trans-cinnamate dioxygenase ferredoxin reductase component: IFJ75_03665.
- 2-Hydroxy-5-carboxymethylmuconate semialdehyde => 5-Carboxymethyl-2-hydroxymuconate. 2-Hydroxy-5-carboxymethylmuconate semialdehyde + NAD+ + H2O <=> 5-Carboxymethyl-2-hydroxymuconate + NADH + H+ (R04418, EC 1.1.1.312). Catalysed by 2-hydroxy-4-carboxymuconate semialdehyde hemiacetal dehydrogenase: IFJ75_11170.
- 2-Hydroxy-5-carboxymethylmuconate semialdehyde => 5-Carboxymethyl-2-hydroxymuconate. 2-Hydroxy-5-carboxymethylmuconate semialdehyde + NADP+ + H2O <=> 5-Carboxymethyl-2-hydroxymuconate + NADPH + H+ (R04419, EC 1.1.1.312). Catalysed by 2-hydroxy-4-carboxymuconate semialdehyde hemiacetal dehydrogenase: IFJ75_11170.
- Phenol => 4-Hydroxybenzoate. 4-Hydroxybenzoate <=> Phenol + CO2 (R01238, EC 4.1.1.61). Catalysed by flavin prenyltransferase: IFJ75_02305.
- Phenylpropanoate => cis-3-(Carboxy-ethyl)-3,5-cyclo-hexadiene-1,2-diol. Phenylpropanoate + Oxygen + NADH + H+ <=> cis-3-(Carboxy-ethyl)-3,5-cyclo-hexadiene-1,2-diol + NAD+ (R06782, EC 1.14.12.19). Catalysed by 3-phenylpropionate/trans-cinnamate dioxygenase ferredoxin reductase component: IFJ75_03665.
- 1-Hydroxymethylnaphthalene => 1-Naphthaldehyde. 1-Hydroxymethylnaphthalene + NAD+ <=> 1-Naphthaldehyde + NADH + H+ (R06917, EC 1.1.1.1). Catalysed by S-(hydroxymethyl)glutathione dehydrogenase / alcohol dehydrogenase: IFJ75_00715.
- (2-Naphthyl)methanol => 2-Naphthaldehyde. (2-Naphthyl)methanol + NAD+ <=> 2-Naphthaldehyde + NADH + H+ (R06927, EC 1.1.1.1). Catalysed by S-(hydroxymethyl)glutathione dehydrogenase / alcohol dehydrogenase: IFJ75_00715.
